Plant polysaccharide degradation in Escherichia coli 96 154
Subsystem of AGORA2 Escherichia coli 96 154, a genome-scale metabolic model of Escherichia coli 96 154, version 2.01. It holds 6 reactions and 6 genes.

- Apigenin 7-O-beta-D-glucoside + UDP-apiose <=> Apigenin 7-O-[beta-D-apiosyl-(1->2)-beta-D-glucoside] + H+ + UDP in the cytosol. UDP-apiose:apigenin 7-O-beta-D-glucoside 2-O-beta-D-apiofuranosyltransferase, encoded by EC96154_RS05655.
- L-arabinose + ATP <=> ADP + beta-L-Arabinose 1-phosphate in the cytosol. ATP:L-arabinose 1-phosphotransferase, encoded by EC96154_RS10270 or WP_000144056.1.
- H2O + Melibiose => D-Galactose + D-glucose in the cytosol. a-galactosidase (melibiose) (EC 3.2.1.22), encoded by EC96154_RS08865.
- H2O + Stachyose <=> D-Galactose + Raffinose in the cytosol. a-galactosidase (stachyose) (EC 3.2.1.22), encoded by EC96154_RS08865.
- H2O + Raffinose => D-Galactose + Sucrose in the cytosol. Raffinose galactohydrolase (EC 3.2.1.22), encoded by EC96154_RS08865.
- H2O + Sucrose => D-Fructose + D-glucose in the cytosol. sucrose hydrolyzing enzyme (EC 3.2.1.26), encoded by WP_000649001.1 or EC96154_RS03965.

Genes: EC96154_RS05655, EC96154_RS10270, WP_000144056.1, EC96154_RS08865, WP_000649001.1, EC96154_RS03965